One subsystem of AGORA2 Enterococcus faecalis A 2 1, a genome-scale metabolic model of Enterococcus faecalis A 2 1, version 2.01: 11 reactions and 1 gene.

reaction | equation | compartment | EC | gene rule | PMID
Cobinamide adenyltransferase | ATP + Cobinamide + H+ <=> Adenosyl cobinamide + triphosphate(5-) | cytosol | 2.5.1.17 | - | -
Adenosyl cobinamide kinase | Adenosyl cobinamide + ATP => Adenosyl cobinamide phosphate + ADP + H+ | cytosol | 2.7.1.156 | - | -
Adenosyl cobinamide phosphate guanyltransferase | Adenosyl cobinamide phosphate + GTP + H+ => Adenosine-GDP-cobinamide + Diphosphate | cytosol | 2.7.1.156 | - | -
Adenosylcobalamin 5-phosphate synthase | Adenosine-GDP-cobinamide + N1-(alpha-D-ribosyl)-5,6-dimethylbenzimidazole => Adenosylcobalamin + GMP + H+ | cytosol | 3.1.3.73 | - | -
Oxygen Independent coproporphyrinogen-III oxidase | 2 S-Adenosyl-L-methionine + Coproporphyrinogen III => 2 CO2 + 2 5-Deoxyadenosine + 2 L-methionine + Protoporphyrinogen IX | cytosol | 1.3.99.22 | - | -
protoporphyrinogen oxidase (anaerobic) | 3 Fumarate + Protoporphyrinogen IX => Protoporphyrin + 3 Succinate | cytosol | 1.3.3.4 | - | -
cob(I)yrinic acid a,c-diamide adenosyltransferase | ATP + Cob(I)yrinate a,c diamide + H+ => Adenosyl cobyrinate diamide + triphosphate(5-) | cytosol | 2.5.1.17 | 1169245.3.1506_31.peg | -
alpha-ribazole 5-phosphate phosphatase | N1-(5-Phospho-alpha-D-ribosyl)-5,6-dimethylbenzimidazole + H2O => phosphate + N1-(alpha-D-ribosyl)-5,6-dimethylbenzimidazole | cytosol | 3.1.3.- | - | -
uroporphyrinogen methyltransferase | 2 S-Adenosyl-L-methionine + Uroporphyrinogen III => 2 S-Adenosyl-L-homocysteine + dihydrosirohydrochlorin + H+ | cytosol | 2.1.1.107 | - | -
sirohydrochlorin dehydrogenase (NAD) | dihydrosirohydrochlorin + NAD+ => H+ + NADH + sirohydrochlorin | cytosol | 1.3.1.76, 2.1.1.107 | - | -
sirohydrochlorin ferrochelatase | Fe2+ + sirohydrochlorin => 3 H+ + Siroheme | cytosol | 2.1.1.107, 1.3.1.76, 4.99.1.4 | - | -

Subsystem: Vitamin B12 metabolism